Pathway: Valine, leucine and isoleucine degradation - Enterobacter sp. N18-03635
KEGG pathway enb00280
Organism: Enterobacter sp. N18-03635 (Prokaryotes > Bacteria > Enterobacteria > Enterobacter)
Derived from the reference map by orthology, which does not show that the pathway is active here.
Class: Metabolism > Amino acid metabolism

Reactions:
- L-Leucine <=> 4-Methyl-2-oxopentanoate. L-Leucine + 2-Oxoglutarate <=> 4-Methyl-2-oxopentanoate + L-Glutamate (R01090, EC 2.6.1.42). Catalysed by branched-chain amino acid aminotransferase: ilvE (ELK40_21915).
- Enzyme N6-(dihydrolipoyl)lysine => Enzyme N6-(lipoyl)lysine. Enzyme N6-(dihydrolipoyl)lysine + NAD+ <=> Enzyme N6-(lipoyl)lysine + NADH + H+ (R07618, EC 1.8.1.4). Catalysed by dihydrolipoyl dehydrogenase: lpdA (ELK40_04440).
- 2-Methylbut-2-enoyl-CoA => (2S,3S)-3-Hydroxy-2-methylbutanoyl-CoA. (2S,3S)-3-Hydroxy-2-methylbutanoyl-CoA <=> 2-Methylbut-2-enoyl-CoA + H2O (R04204, EC 4.2.1.17). Catalysed by enoyl-CoA hydratase: ELK40_10655; 3-hydroxyacyl-CoA dehydrogenase / enoyl-CoA hydratase / 3-hydroxybutyryl-CoA epimerase: fadJ (ELK40_16120); 3-hydroxyacyl-CoA dehydrogenase / enoyl-CoA hydratase / 3-hydroxybutyryl-CoA epimerase / enoyl-CoA isomerase: fadB (ELK40_21575).
- (2S,3S)-3-Hydroxy-2-methylbutanoyl-CoA <=> 2-Methylacetoacetyl-CoA. (2S,3S)-3-Hydroxy-2-methylbutanoyl-CoA + NAD+ <=> 2-Methylacetoacetyl-CoA + NADH + H+ (R04203, EC 1.1.1.35). Catalysed by 3-hydroxyacyl-CoA dehydrogenase / enoyl-CoA hydratase / 3-hydroxybutyryl-CoA epimerase: fadJ; 3-hydroxyacyl-CoA dehydrogenase / enoyl-CoA hydratase / 3-hydroxybutyryl-CoA epimerase / enoyl-CoA isomerase: fadB.
- 2-Methylacetoacetyl-CoA => Propanoyl-CoA + Acetyl-CoA. Propanoyl-CoA + Acetyl-CoA <=> CoA + 2-Methylacetoacetyl-CoA (R00927, EC 2.3.1.16). Catalysed by acetyl-CoA acyltransferase: fadI (ELK40_16125), fadA (ELK40_21580).
- Acetyl-CoA <=> Acetoacetyl-CoA. 2 Acetyl-CoA <=> CoA + Acetoacetyl-CoA (R00238, EC 2.3.1.16, 2.3.1.9). Catalysed by acetyl-CoA C-acetyltransferase: ELK40_09585, ELK40_18670; acetyl-CoA acyltransferase: fadI, fadA.
- 2-Methylprop-2-enoyl-CoA => (S)-3-Hydroxyisobutyryl-CoA. 2-Methylprop-2-enoyl-CoA + H2O <=> (S)-3-Hydroxyisobutyryl-CoA (R04224, EC 4.2.1.17). Catalysed by enoyl-CoA hydratase: ELK40_10655; 3-hydroxyacyl-CoA dehydrogenase / enoyl-CoA hydratase / 3-hydroxybutyryl-CoA epimerase: fadJ; 3-hydroxyacyl-CoA dehydrogenase / enoyl-CoA hydratase / 3-hydroxybutyryl-CoA epimerase / enoyl-CoA isomerase: fadB.
- (S)-Methylmalonate semialdehyde => Methylmalonate. (S)-Methylmalonate semialdehyde + NAD+ + H2O <=> Methylmalonate + NADH + H+ (R03869, EC 1.2.1.3). Catalysed by aldehyde dehydrogenase (NAD+): ELK40_03495.
- 3-Methylcrotonyl-CoA <=> 3-Hydroxyisovaleryl-CoA. 3-Hydroxyisovaleryl-CoA <=> 3-Methylcrotonyl-CoA + H2O (R04137, EC 4.2.1.17). Catalysed by enoyl-CoA hydratase: ELK40_10655; 3-hydroxyacyl-CoA dehydrogenase / enoyl-CoA hydratase / 3-hydroxybutyryl-CoA epimerase: fadJ; 3-hydroxyacyl-CoA dehydrogenase / enoyl-CoA hydratase / 3-hydroxybutyryl-CoA epimerase / enoyl-CoA isomerase: fadB.
- Acetoacetate <=> Acetoacetyl-CoA. Succinyl-CoA + Acetoacetate <=> Succinate + Acetoacetyl-CoA (R00410, EC 2.8.3.5). Catalysed by 3-oxoacid CoA-transferase subunit A: ELK40_09595; 3-oxoacid CoA-transferase subunit B: ELK40_09590.
- L-Valine <=> 3-Methyl-2-oxobutanoic acid. L-Valine + 2-Oxoglutarate <=> 3-Methyl-2-oxobutanoic acid + L-Glutamate (R01214, EC 2.6.1.42). Catalysed by branched-chain amino acid aminotransferase: ilvE.
- 2-Methyl-3-oxopropanoate => Propanoyl-CoA. 2-Methyl-3-oxopropanoate + CoA + NAD+ <=> Propanoyl-CoA + CO2 + NADH + H+ (R00922, EC 1.2.1.27). Catalysed by malonate-semialdehyde dehydrogenase (acetylating) / methylmalonate-semialdehyde dehydrogenase: ELK40_16795.
- L-Isoleucine <=> (S)-3-Methyl-2-oxopentanoic acid. L-Isoleucine + 2-Oxoglutarate <=> (S)-3-Methyl-2-oxopentanoic acid + L-Glutamate (R02199, EC 2.6.1.42). Catalysed by branched-chain amino acid aminotransferase: ilvE.

Compounds on the reference map, across all species:
Acetyl-CoA; Thiamin diphosphate; Succinyl-CoA; Propanoyl-CoA; L-Leucine; 3-Methyl-2-oxobutanoic acid; Acetoacetate; L-Valine; 4-Methyl-2-oxopentanoate; Acetoacetyl-CoA; 2-Methyl-3-oxopropanoate; (S)-3-Hydroxy-3-methylglutaryl-CoA; L-Isoleucine; 2-Methylpropanoyl-CoA; (S)-3-Methyl-2-oxopentanoic acid; (S)-Methylmalonyl-CoA; (R)-3-Amino-2-methylpropanoate; (R)-Methylmalonyl-CoA; Methylmalonate; 3-Methylbutanoyl-CoA; 3-Methylcrotonyl-CoA; 3-Methylglutaconyl-CoA; L-3-Aminoisobutanoate; 2-Methylacetoacetyl-CoA; 2-Methylbut-2-enoyl-CoA; 2-Methylprop-2-enoyl-CoA; (2S,3S)-3-Hydroxy-2-methylbutanoyl-CoA; Branched chain fatty acid; 3-Hydroxyisovaleryl-CoA; (S)-3-Hydroxyisobutyryl-CoA; (S)-3-Hydroxyisobutyrate; (S)-Methylmalonate semialdehyde; Enzyme N6-(lipoyl)lysine; Enzyme N6-(dihydrolipoyl)lysine; 3-Methyl-1-hydroxybutyl-ThPP; [Dihydrolipoyllysine-residue (2-methylpropanoyl)transferase] S-(3-methylbutanoyl)dihydrolipoyllysine; 2-Methyl-1-hydroxypropyl-ThPP; [Dihydrolipoyllysine-residue (2-methylpropanoyl)transferase] S-(2-methylpropanoyl)dihydrolipoyllysine; 2-Methyl-1-hydroxybutyl-ThPP; [Dihydrolipoyllysine-residue (2-methylpropanoyl)transferase] S-(2-methylbutanoyl)dihydrolipoyllysine; (S)-2-Methylbutanoyl-CoA; 3-Hydroxyisovalerate

Related pathways:
- Citrate cycle (TCA cycle); Pyrimidine metabolism; Valine, leucine and isoleucine biosynthesis; Propanoate metabolism; Terpenoid backbone biosynthesis
